Reactions with no subsystem in an organism or community that the file does not name (part 1 of 4)
Subsystem of CFT073 (PaulineGHG/aucomana), a genome-scale metabolic model of an organism or community that the file does not name. It holds 843 reactions and 940 genes.

- GDP-4-dehydro-α-D-rhamnose + NADPH + H+ → GDP-β-L-fucose + NADP+ in the cytosol. GDP-fucose synthetase, encoded by (c2578) or (c2577).
- an organic hydroperoxide + a reduced thioredoxin → an oxidized thioredoxin + H2O + an alcohol in the cytosol. Thiol peroxidase, encoded by (c1796) or (c3008) or (c1916).
- a ribonucleoside triphosphate + a reduced thioredoxin → a 2'-deoxyribonucleoside 5'-triphosphate + an oxidized thioredoxin + H2O in the cytosol. Anaerobic ribonucleoside-triphosphate reductase, encoded by c5337.
- a 2'-deoxyribonucleoside 5'-triphosphate + a deoxyribonucleic acid → diphosphate + a deoxyribonucleic acid in the cytosol. DNA polymerase III, chi subunit, encoded by (c0221) or (c1213 and c0252) or (c5359) or (c4623) or (c5452) or (c0071) or (c0731) or (c2252) or (c0589) or (c0379) or (c1371) or (c1631) or (c1632) or (c1296) or (c3051) or (c2326) or (c2140) or (c0546).
- a deoxyribonucleic acid + H2O → a deoxyribonucleic acid + a 2'-deoxyribonucleoside 5'-monophosphate in the cytosol. Exodeoxyribonuclease I, encoded by c2539.
- ATP + a deoxyribonucleic acid + H2O → a double stranded DNA with 5'-terminal phosphate + ADP + phosphate in the cytosol. ATP-dependent DNase, encoded by (c5425) or (c5203).
- a 2'-deoxyribonucleoside 5'-triphosphate + a deoxyribonucleic acid → a deoxyribonucleic acid + 2 phosphate in the cytosol. DNA polymerase III, chi subunit, encoded by (c5359) or (c5452) or (c2252) or (c0589) or (c0379) or (c0071) or (c1296) or (c3051) or (c2326) or (c4623) or (c0221) or (c1371) or (c2140) or (c0731) or (c1213 and c0252).
- a deoxyribonucleic acid + H2O → a 2'-deoxyribonucleoside 5'-monophosphate in the cytosol. DNA polymerase III, delta' subunit, encoded by (c1371) or (c5359) or (c2252) or (c5452) or (c0379) or (c1213 and c0252) or (c0731) or (c0589) or (c4623).
- a [lipoyl-carrier protein]-N6-[(R)-dihydrolipoyl]-L-lysine + NAD+ → a [lipoyl-carrier protein]-N6-[(R)-lipoyl]-L-lysine + NADH + H+ in the cytosol. Dihydrolipoamide dehydrogenase, encoded by (c0145) or (c0140).
- a protein-L-methionine-(R)-S-oxide + a reduced thioredoxin → a [protein]-L-methionine + an oxidized thioredoxin + H2O in the cytosol. MsrB, encoded by c2183.
- an (S)-2-halocarboxylate + H2O → a (2R)-2-hydroxy fatty acid + a halide anion + H+ in the cytosol. (R,S)-2-haloacid dehalogenase (configuration-inverting), encoded by c5454.
- S-adenosyl-L-methionine + a guanosine18 in tRNA → a 2'-O-methylguanosine18 in tRNA + S-adenosyl-L-homocysteine + H+ in the cytosol. tRNA (Guanosine-2'-O-)-methyltransferase, encoded by c4476.
- S-adenosyl-L-methionine + a [protein]-L-β-isoaspartate → S-adenosyl-L-homocysteine + a protein L-β-isoaspartate α-methyl ester in the cytosol. Protein-L-isoaspartate O-methyltransferase, encoded by c3310.
- a purine ribonucleoside 5'-triphosphate + adenosylcobinamide → adenosyl-cobinamide phosphate + a purine ribonucleoside 5'-diphosphate + H+ in the cytosol. AdoCbi kinase/AdoCbi-phosphate guanylyltransferase, encoded by c2479.
- 1-carboxyvinyl carboxyphosphonate + H+ ⇌ CO2 + 3-(hydroxyphosphinoyl)pyruvate in the cytosol. 1-Carboxyvinyl carboxyphosphonate phosphorylmutase (decarboxylating), encoded by c0451.
- 2 S-adenosyl-L-methionine + dethiobiotin + a sulfurated + 2 a reduced [2Fe-2S] ferredoxin → an unsulfurated + biotin + 2 5'-deoxyadenosine + 2 L-methionine + 2 an oxidized [2Fe-2S] ferredoxin in the cytosol. Biotin synthase, encoded by c0855.
- biotin + ATP + H+ → biotinyl-5'-adenylate + diphosphate in the cytosol. RXN0-7192, encoded by c4932.
- a [biotin carboxyl-carrier protein]-L-lysine + biotinyl-5'-adenylate → a [biotin carboxyl-carrier protein]-N6-biotinyl-L-lysine + AMP + 2 H+ in the cytosol. RXN-22002, encoded by c4932.
- methanethiol + O-succinyl-L-homoserine ⇌ succinate + L-methionine + H+ in the cytosol. Cystathionine gamma-synthase, encoded by c4892.
- L-methionine + hydrogen peroxide → H2O + L-methionine S-oxide in the cytosol. L-methionine S-oxide reductase (H2O2), no gene assigned.
- L-methionine + acetyl-CoA → N-acetyl-L-methionine + CoA + H+ in the cytosol. Amino-acid acetyltransferase, encoded by c3412.
- L-methionine + hydrogen peroxide → L-methionine-(S)-S-oxide + H2O in the cytosol. RXN0-7187, no gene assigned.
- L-methionine-(S)-S-oxide + a reduced thioredoxin → L-methionine + an oxidized thioredoxin + H2O in the cytosol. MsrA, encoded by (c2183) or (c5317).
- L-methionine + hydrogen peroxide → L-methionine-(R)-S-oxide + H2O in the cytosol. RXN0-7188, no gene assigned.
- L-methionine-(R)-S-oxide + a reduced thioredoxin → an oxidized thioredoxin + H2O + L-methionine in the cytosol. FRMsr, encoded by c2183.
- succinyl-CoA + a 3-oxoacid ⇌ succinate + a 2,3,4-saturated 3-oxoacyl-CoA in the cytosol. 3-ketoacid CoA-transferase, encoded by (c2764) or (c2765).
- caldariellaquinone + succinate → caldariellaquinol + fumarate in the cytosol. Succinate dehydrogenase flavoprotein subunit, encoded by (c5241) or (c0801) or (c0131) or (c0798) or (c5239) or (c0800) or (c0802) or (c5240) or (c5242).
- fumarate + NADH + H+ → succinate + NAD+ in the cytosol. succinate:NAD+ oxidoreductase, encoded by c5242.
- formyl-CoA + succinate ⇌ formate + succinyl-CoA in the cytosol. RXN-19490, encoded by c2910.
- formate + a ribonucleoside triphosphate + H+ → a 2'-deoxyribonucleoside 5'-triphosphate + CO2 + H2O in the cytosol. Anaerobic ribonucleoside-triphosphate reductase, encoded by c5337.
- an electron-transfer quinone + H+ + formate → an electron-transfer quinol + CO2 in the cytosol. Formate dehydrogenase-N, encoded by (c1906) or (c1907) or (c5623).
- 2 an electron-transfer quinol [cytosol] + dioxygen [cytosol] + 5 H+ [cytosol] → 2 an electron-transfer quinone [cytosol] + 5 H+ [extracellular] + 2 H2O [cytosol]. Cytochrome O ubiquinol oxidase protein cyoD, encoded by (c0541) or (c0540) or (c0542) or (c0543) or (c0539).
- an electron-transfer quinone + NADH + H+ → an electron-transfer quinol + NAD+ in the cytosol. DPNH diaphorase, encoded by (c2829) or (c2825) or (c2826) or (c2819) or (c2828) or (c2822) or (c2821) or (c2827) or (c2823) or (c2818) or (c2824) or (c2817) or (c2820).
- 2 an electron-transfer quinol [cytosol] + 4 H+ [cytosol] + dioxygen [cytosol] → 2 an electron-transfer quinone [cytosol] + 4 H+ [extracellular] + 2 H2O [cytosol]. Cytochrome BD-II oxidase, encoded by (c1119) or (c0812) or (c1120) or (c3987).
- an electron-transfer quinone + NAD(P)H + H+ → an electron-transfer quinol + NAD(P)+ in the cytosol. Quinone oxidoreductase, encoded by (c3768) or (c5020).
- 3-dehydro-L-gulonate + NAD(P)+ ⇌ 2,3-didehydro-L-gulonate + NAD(P)H + H+ in the cytosol. 3-Dehydro-L-gulonate:NAD+ 2-oxidoreductase, encoded by c4396.
- a protein with a disulfide bond + NAD(P)H + H+ → a protein with reduced L-cysteine residues + NAD(P)+ in the cytosol. Thiol:disulfide interchange protein dsbD precursor, encoded by (c3107) or (c5218).
- a sugar alcohol + NAD(P)+ ⇌ an aldose + NAD(P)H + H+ in the cytosol. ALR2, encoded by c0244.
- NAD(P)+ + D-mannonate ⇌ D-mannuronate + NAD(P)H + H+ in the cytosol. D-Mannonate:NAD+ 6-oxidoreductase, encoded by c1968.
- 2 dioxygen + 2 nitric oxide + NAD(P)H → 2 nitrate + NAD(P)+ + H+ in the cytosol. nitric oxide, NAD(P)H2:oxygen oxidoreductase, encoded by c3075.
- shikimate + NAD(P)+ → 3-dehydroshikimate + NAD(P)H + H+ in the cytosol. shikimate:NAD+ 3-oxidoreductase, encoded by c2087.
- riboflavin + NAD(P)H + 2 H+ → reduced riboflavin + NAD(P)+ in the cytosol. reduced-riboflavin:NADP+ oxidoreductase, encoded by (c3323) or (c1080) or (c4791).
- a C-nitro compound + 2 NAD(P)H + 2 H+ → 2 NAD(P)+ + H2O + a hydroxylamino group-containing compound in the cytosol. Putative NADH dehydrogenase/NAD(P)H nitroreductase ycdI, encoded by c1145.
- H+ + NAD(P)H + (6R)-L-erythro-6,7-dihydrobiopterin → NAD(P)+ + (6R)-L-erythro-5,6,7,8-tetrahydrobiopterin in the cytosol. RXN-14245, encoded by (c0664) or (c3075).
- a quinone + NAD(P)H + H+ → a quinol + NAD(P)+ in the cytosol. RXN0-7386, encoded by c3768.
- NAD(P)H + (3R,5S)-3-hydroxy-1-pyrroline-5-carboxylate + 2 H+ → NAD(P)+ + trans-4-hydroxy-L-proline in the cytosol. Pyrroline-5-carboxylate reductase, encoded by c0493.
- a [disulfide-bond carrier protein] carrying a disulfide bond + a protein with reduced L-cysteine residues → a [disulfide-bond carrier protein] with reduced L-cysteine residues + a protein with a disulfide bond in the cytosol. Chaperone protein dnaJ, encoded by c0020.
- 2 glutathione + a protein with a disulfide bond → glutathione disulfide + a protein with reduced L-cysteine residues in the cytosol. Glutaredoxin 2, encoded by (c0982) or (c4433) or (c1331) or (c1633).
- S-sulfanylglutathione + glutathione ⇌ hydrogen sulfide + glutathione disulfide in the cytosol. RXN-15348, no gene assigned.
- hydrosulfide + H+ ⇌ hydrogen sulfide in the cytosol. RXN-22286, no gene assigned.
- O-succinyl-L-homoserine + hydrogen sulfide ⇌ H+ + L-homocysteine + succinate in the cytosol. Cystathionine gamma-synthase, encoded by c4892.
- methylcob(III)alamin-[methionine synthase] + L-homocysteine → cob(I)alamin-[methionine synthase] + L-methionine + H+ in the cytosol. 5-methyltetrahydrofolate--homocysteine methyltransferase, encoded by (c4976) or (c4750).
- a 5-methyltetrahydrofolate + cob(I)alamin-[methionine synthase] + H+ → a tetrahydrofolate + methylcob(III)alamin-[methionine synthase] in the cytosol. 5-methyltetrahydrofolate--homocysteine methyltransferase, encoded by (c4976) or (c4750).
- menaquinone-9 + succinate → menaquinol-9 + fumarate in the cytosol. Succinate dehydrogenase flavoprotein subunit, encoded by (c5242) or (c0802) or (c5241) or (c5239) or (c5240) or (c0801) or (c0131) or (c0798) or (c0800).
- 2 menaquinol-9 [cytosol] + dioxygen [extracellular] → 2 menaquinone-9 [cytosol] + 2 H2O [extracellular]. Cytochrome BD-II oxidase, encoded by (c1119) or (c1120).
- menaquinone-9 [cytosol] + 2 H+ [extracellular] + succinate [cytosol] → menaquinol-9 [cytosol] + fumarate [cytosol] + 2 H+ [cytosol]. Succinate dehydrogenase flavoprotein subunit, encoded by (c5241) or (c5242) or (c0801) or (c0131) or (c0798) or (c5239) or (c0800) or (c0802) or (c5240).
- L-aspartate + fumarate → H+ + 2-iminosuccinate + succinate in the cytosol. L-aspartate : fumarate oxidoreductase (deaminating), encoded by c3098.
- succinate + ubiquinone-6 → ubiquinol-6 + fumarate in the cytosol. Succinate dehydrogenase flavoprotein subunit, encoded by (c5241) or (c5242) or (c0801) or (c0131) or (c0798) or (c5239) or (c0800) or (c0802) or (c5240).
- menaquinone-9 + sn-glycerol 3-phosphate → menaquinol-9 + glycerone phosphate in the cytosol. Aerobic glycerol-3-phosphate dehydrogenase, encoded by (c2782) or (c2784) or (c4203) or (c2783).
- glycerone phosphate → methylglyoxal + phosphate in the cytosol. Methylglyoxal synthase, encoded by c1100.
- methylglyoxal + a [protein]-L-cysteine → an S-(1-hydroxy-2-oxopropyl)-[protein]-L-cysteine in the cytosol. RXN-17633, no gene assigned.
- L-aspartate + dioxygen + glycerone phosphate → H+ + quinolinate + phosphate + hydrogen peroxide + 2 H2O in the cytosol. Quinolinate synthetase A, encoded by c0825.
- D-sedoheptulose 1-phosphate ⇌ glycerone phosphate + D-erythrose in the cytosol. Fructose-bisphosphate aldolase class II, encoded by (c3503) or (c2623) or (c4483) or (c4284).
- menaquinone-9 [cytosol] + 5 H+ [cytosol] + NADH [cytosol] → 4 H+ [extracellular] + menaquinol-9 [cytosol] + NAD+ [cytosol]. NADH dehydrogenase I, encoded by (c2820) or (c2819) or (c2823) or (c2826) or (c1002) or (c1364) or (c1382) or (c2829) or (c2827) or (c2817) or (c2822) or (c2818) or (c2821) or (c2825) or (c3713) or (c2824) or (c2828).
- menaquinone-9 + NADH + H+ → menaquinol-9 + NAD+ in the cytosol. RXN-21546, encoded by (c2829) or (c2825) or (c2826) or (c2819) or (c2828) or (c2822) or (c2821) or (c2827) or (c2823) or (c2818) or (c2824) or (c2817) or (c2820).
- menaquinone-9 + (S)-malate → menaquinol-9 + oxaloacetate in the cytosol. Malate:quinone oxidoreductase, encoded by c2751.
- D-tartrate ⇌ H2O + oxaloacetate in the cytosol. Fumarate hydratase class I, anaerobic, encoded by c5127.
- oxaloacetate [cytosol] + H+ [cytosol] + 2 Na+ [cytosol] → pyruvate [cytosol] + CO2 [cytosol] + 2 Na+ [extracellular]. RXN-19736, encoded by c2263.
- pyruvate + CoA + an oxidized flavodoxin + H+ ⇌ acetyl-CoA + CO2 + a reduced flavodoxin in the cytosol. Probable pyruvate-flavodoxin oxidoreductase, encoded by (c1127) or (c1823).
- an N-hydroxy-arylamine + acetyl-CoA → an N-acetoxyarylamine + CoA in the cytosol. N-hydroxyarylamine O-acetyltransferase, encoded by c1895.
- an N-terminal L-alanyl-[S18 protein of 30S ribosome] + acetyl-CoA → an N-terminal N-acetyl-L-alanyl-[S18 protein of 30S ribosome] + CoA + H+ in the cytosol. Ribosomal-protein-alanine acetyltransferase, encoded by (c5453) or (c1333).
- acetyl-CoA + citrate ⇌ acetate + (3S)-citryl-CoA in the cytosol. Acetyl-CoA:citrate CoA-transferase, encoded by c0704.
- a 2,3,4-saturated fatty acyl CoA + acetate → a 2,3,4-saturated fatty acid + acetyl-CoA in the cytosol. Acetate CoA-transferase, encoded by (c2765) or (c2764).
- choline + acetyl-CoA ⇌ acetylcholine + CoA in the cytosol. Acetyl-CoA:choline O-acetyltransferase, encoded by c0804.
- acetyl-CoA + an aliphatic α,ω-diamine → N-acetyl-diamine + CoA + H+ in the cytosol. Spermidine N(1)-acetyltransferase, encoded by c1974.
- acetyl-CoA + dihydrolipoamide → CoA + S-acetyldihydrolipoamide in the cytosol. acetyl-CoA:enzyme N6-(dihydrolipoyl)lysine S-acetyltransferase, encoded by c2807.
- acetyl-CoA + a β-D-galactoside → a 6-acetyl-β-D-galactoside + CoA in the cytosol. Galactoside O-acetyltransferase, encoded by (c0457) or (c4835).
- acetyl-CoA + a [histone]-L-lysine → a [histone]-N6-acetyl-L-lysine + CoA + H+ in the cytosol. HISTONE-ACETYLTRANSFERASE-RXN, encoded by (c5453) or (c5099) or (c4368).
- maltose + acetyl-CoA → 6-O-acetyl-α-D-glucopyranosyl-(1→4)-D-glucose + CoA in the cytosol. Maltose O-acetyltransferase, encoded by c0577.
- [(S)-1-aminoethyl]phosphonate + acetyl-CoA → [(1S)-1-acetamidoethyl]phosphonate + CoA + H+ in the cytosol. RXN-17960, encoded by c5099.
- [(R)-1-aminoethyl]phosphonate + acetyl-CoA → [(1R)-1-acetamidoethyl]phosphonate + CoA + H+ in the cytosol. RXN-17961, encoded by c5099.
- (2-aminoethyl)phosphonate + acetyl-CoA → (2-acetamidoethyl)phosphonate + CoA + 2 H+ in the cytosol. RXN-17962, encoded by c5099.
- an N-terminal L-alanyl-[S5 protein of 30S ribosome] + acetyl-CoA → an N-terminal N-acetyl-L-alanyl-[S5 protein of 30S ribosome] + CoA + H+ in the cytosol. Ribosomal-protein-alanine acetyltransferase, encoded by (c5453) or (c1333).
- acetyl-CoA + propane-1,3-diamine → N-(3-aminopropyl)acetamide + CoA + H+ in the cytosol. Spermidine N(1)-acetyltransferase, encoded by c1974.
- acetyl-CoA + a [protein]-L-cysteine ⇌ a [protein] S-acetyl-L-cysteine + CoA in the cytosol. Probable acetyl-CoA acetyltransferase, encoded by (c3441) or (c4792) or (c2767) or (c2887).
- a [protein] S-acetyl-L-cysteine + acetyl-CoA ⇌ acetoacetyl-CoA + a [protein]-L-cysteine in the cytosol. Probable acetyl-CoA acetyltransferase, encoded by (c4792) or (c3441) or (c2767) or (c2887).
- acetoacetyl-CoA + NADPH + H+ → (S)-3-hydroxybutanoyl-CoA + NADP+ in the cytosol. (S)-3-Hydroxybutanoyl-CoA:NADP+ oxidoreductase, encoded by c2467.
- an O6-methylguanine in DNA + a [protein]-L-cysteine → a guanine in DNA + a [protein]-S-methyl-L-cysteine in the cytosol. Methylated-DNA--protein-cysteine methyltransferase, encoded by (c0573) or (c1808) or (c2754) or (c0478).
- a DNA methyl phosphotriester + a [protein]-L-cysteine → a deoxyribonucleic acid + a [protein]-S-methyl-L-cysteine + H+ in the cytosol. RXN-17823, encoded by (c0573) or (c1808).
- an O4-methylthymine in DNA + a [protein]-L-cysteine → a thymine in DNA + a [protein]-S-methyl-L-cysteine in the cytosol. Methylated-DNA--protein-cysteine methyltransferase, encoded by (c1808) or (c2754) or (c0573) or (c0478).
- a [protein]-L-lysine + acetyl-CoA → H+ + a [protein]-N6-acetyl-L-lysine + CoA in the cytosol. RXN0-7160, encoded by (c5453) or (c5099) or (c4368).
- acetyl-CoA + spermidine → N8-acetylspermidine + H+ + CoA in the cytosol. spermidine N8-acetyltransferase, encoded by c1974.
- acetyl-CoA + an [α-tubuline]-L-lysine ⇌ an [α-tubulin]-N6-acetyl-L-lysine + CoA + H+ in the cytosol. TAT, encoded by (c5453) or (c5099) or (c4368).
- ATP + a soluble [acyl-carrier protein] + a 2,3,4-saturated fatty acid → a 2,3,4-saturated fatty acyl-[acp] + AMP + diphosphate in the cytosol. Long-chain-fatty-acid--acyl-carrier protein ligase, encoded by c3431.
- pentanoyl-CoA + acetate → pentanoate + acetyl-CoA in the cytosol. pentanoyl-CoA:acetate CoA-transferase, encoded by (c2764) or (c2765).
- acetic acid ⇌ acetate + H+ in the cytosol. RXN-22319, no gene assigned.
- a reduced flavodoxin + NADP+ ⇌ an oxidized flavodoxin + NADPH + H+ in the cytosol. Adrenodoxin reductase, encoded by c4876.
- S-adenosyl-L-methionine + a reduced flavodoxin + an inactive ribonucleoside triphosphate reductase → an active ribonucleoside triphosphate reductase + 5'-deoxyadenosine + L-methionine + a flavodoxin semiquinone + H+ in the cytosol. anaerobic ribonucleoside-triphosphate reductase activating enzyme, encoded by c5336.
- 2 NADH + 2 a flavodoxin semiquinone + 2 H+ + an electron-transfer quinone → 2 NAD+ + an electron-transfer quinol + 2 a reduced flavodoxin in the cytosol. RXN-21798, encoded by (c0053) or (c0050).
- a reduced flavodoxin + an inactive (R)-2-hydroxyglutaryl-CoA dehydratase + 2 ATP + 2 H2O → an active (R)-2-hydroxyglutaryl-CoA dehydratase + 2 ADP + 2 phosphate + a flavodoxin semiquinone + 3 H+ in the cytosol. RXN-19891, encoded by c5417.
- a [formate C acetyltransferase]-glycine + S-adenosyl-L-methionine + a reduced flavodoxin → H+ + a [formate C acetyltransferase]-glycin -2-yl radical + 5'-deoxyadenosine + L-methionine + a flavodoxin semiquinone in the cytosol. Anaerobic ribonucleoside-triphosphate reductase activating protein, encoded by (c5336) or (c1038) or (c4911) or (c0909 and c4538) or (c0862) or (c5462) or (c0909).
- (R)-4-hydroxy-4-methyl-2-oxoglutarate ⇌ 2 pyruvate in the cytosol. RXN-12074, encoded by c3870.
- H+ + pyruvate + thiamine diphosphate → CO2 + 2-(α-hydroxyethyl)thiamine diphosphate in the cytosol. pyruvate:thiamin diphosphate acetaldehydetransferase (decarboxylating), encoded by (c1004) or (c0142).
- 2-(α-hydroxyethyl)thiamine diphosphate + a [pyruvate dehydrogenase E2 protein] N6-lipoyl-L-lysine → a [pyruvate dehydrogenase E2 protein] N6-S-acetyldihydrolipoyl-L-lysine + thiamine diphosphate in the cytosol. 2-(α-hydroxyethyl)-TPP:[dihydrolipoyllysine-residue acetyltransferase]-lipoyllysine acetyltransferase, encoded by (c1004) or (c0142).
- thiamine diphosphate + H2O ⇌ H+ + thiamine phosphate + phosphate in the cytosol. Thiamin diphosphate phosphohydrolase, encoded by c1513.
- glycolyl-CoA + H2O + oxaloacetate → 1,2-dihydroxypropane-1,2,3-tricarboxylate + CoA + H+ in the cytosol. Citrate synthase, encoded by (c0796) or (c0452).
- a [disulfide-bond carrier protein] with reduced L-cysteine residues + an electron-transfer quinone → a [disulfide-bond carrier protein] carrying a disulfide bond + an electron-transfer quinol in the cytosol. RXN-19950, encoded by c1633.
- an electron-transfer quinone + NADPH + H+ → an electron-transfer quinol + NADP+ in the cytosol. NADPH Quinone Reductase (Ubiquinone-8), encoded by c3768.
- glycolate + an electron-transfer quinone → an electron-transfer quinol + glyoxylate in the cytosol. RXN0-7229, encoded by c3709.
- NADPH + glyoxylate + H+ → glycolate + NADP+ in the cytosol. Glycolate:NADP+ oxidoreductase, encoded by (c1295) or (c4372).
- an electron-transfer quinone + choline → an electron-transfer quinol + betaine aldehyde in the cytosol. Choline dehydrogenase, encoded by c0431.
- L-ornithine + succinyl-CoA → H+ + N2-succinyl-L-ornithine + CoA in the cytosol. ornithine N-succinyltransferase, encoded by c2147.
- a 6-(N-acetyl-α-D-glucosaminyl)-1-phosphatidyl-1D-myo-inositol + H2O → acetate + 6-(α-D-glucosaminyl)-1-phosphatidyl-1D-myo-inositol in the cytosol. 6-(N-acetyl-alpha-D-glucosaminyl)-1-phosphatidyl-1D-myo-inositol acetylhydrolase, encoded by c0470.
- RNase II degradation substrate mRNA + H2O → a nucleoside 5'-monophosphate in the cytosol. Exoribonuclease II, encoded by c1757.
- a nucleoside 5'-monophosphate + H2O → a nucleoside + phosphate in the cytosol. Acid phosphatase surE, encoded by (c5045) or (c3311) or (c1121).
- a double-stranded oligonucleotide + H2O → a nucleoside 5'-monophosphate in the cytosol. Oligoribonuclease, encoded by c5249.
- a tRNA precursor + H2O → a tRNA + a nucleoside 5'-monophosphate in the cytosol. Ribonuclease D, encoded by c2208.
- DNA combined with exogenous DNA to form a recombinational junction + H2O → resolution of recombinational junction formation of two intact strands in the cytosol. Crossover junction endodeoxyribonuclease rusA, encoded by (c2277) or (c2274) or (c1557) or (c2275) or (c3535).
- a tRNA precursor + H2O → mature tRNA + a single-stranded oligoribonucleotide in the cytosol. 3 tRNase, encoded by c2812.
- RNase E degradation substrate mRNA + H2O → an mRNA fragment in the cytosol. Ribonuclease E, encoded by c1353.
- RNase III mRNA processing substrate + 2 H2O → RNase III processing product mRNA + 2 an mRNA fragment in the cytosol. Ribonuclease D, encoded by (c3091) or (c2208).
- a RNA-DNA hybrid + H2O → DNA + a nucleoside 5'-monophosphate in the cytosol. Ribonuclease HII, encoded by (c0251) or (c0220) or (c0216).
- a nucleoside cyclic 3',5'-monophosphate + H2O → a nucleoside 5'-monophosphate + H+ in the cytosol. Adenosine 3',5'-phosphate 5'-nucleotidohydrolase, encoded by (c3778) or (c3825) or (c3806).
- pullulan + H2O → panose in the cytosol. neopullulanase, encoded by c0513.
- a sialyloligosaccharide + H2O → N-acetylneuraminate + an oligosaccharide in the cytosol. acetylneuraminidase, encoded by c0759.
- a β-D glucoside + H2O → a non glucosylated D-glucose acceptor + D-glucopyranose in the cytosol. Amygdalase, encoded by c2663.
- D-cellobiose + phosphate ⇌ D-glucopyranose + α-D-glucopyranose 1-phosphate in the cytosol. Cellobiose:orthophosphate alpha-D-glucosyltransferase, encoded by c2132.
- ADP-α-D-glucose + H2O ⇌ α-D-glucopyranose 1-phosphate + 2 H+ + AMP in the cytosol. ADPglucose sugarphosphohydrolase, encoded by c4167.
- a phosphorylated phosphoglucomutase + α-D-glucopyranose 1-phosphate ⇌ α-glucose 1,6-bisphosphate + a phosphoglucomutase in the cytosol. Phosphoglucomutase, encoded by (c0775) or (c3932).
- α-glucose 1,6-bisphosphate + a phosphoglucomutase ⇌ D-glucopyranose 6-phosphate + a phosphorylated phosphoglucomutase in the cytosol. Phosphoglucomutase, encoded by (c0775) or (c3932).
- 2-O-(α-D-glucopyranosyl)-D-glycerate + phosphate ⇌ α-D-glucopyranose 1-phosphate + D-glycerate in the cytosol. Putative glucosyltransferase, encoded by (c1254) or (c1780).
- L-tartrate + H+ ⇌ CO2 + D-glycerate in the cytosol. (R,R)-Tartrate carboxy-lyase, encoded by c2207.
- D-glucopyranose ⇌ keto-D-fructose in the cytosol. glucose isomerase, encoded by c4385.
- D-glucopyranose + maltopentaose ⇌ maltotetraose + maltose in the cytosol. 4-alpha-glucanotransferase, encoded by c4193.
- maltohexaose + D-glucopyranose ⇌ maltopentaose + maltose in the cytosol. 4-alpha-glucanotransferase, encoded by c4193.
- maltopentaose + H2O → maltotetraose + D-glucopyranose in the cytosol. Maltodextrin glucosidase, encoded by (c4489 and c4497) or (c0513).
- a β-D-galactoside + H2O → a non galactosylated galactose acceptor + Galactose in the cytosol. Evolved beta-galactosidase alpha-subunit, encoded by (c3833) or (c0459) or (c3834).
- aldehydo-D-galactose ⇌ Galactose in the cytosol. RXN-14409, no gene assigned.
- a globotriosylceramide + H2O → a lactosylceramide + Galactose in the cytosol. Alpha-galactosidase, encoded by (c5124) or (c1174) or (c1920).
- an N-acetyl-β-D-hexosaminide + H2O → an N-acetyl-β-D-hexosamine + an alcohol in the cytosol. Beta-hexosaminidase, encoded by c1380.
- H2O + a glycopeptide-D-mannosyl-N4-(N-acetyl-D-glucosaminyl)2-asparagine → N-acetyl-D-glucosamine-asparagine + a glycopeptide-D-mannosyl-N4-N-acetyl-D-glucosamine in the cytosol. N,N'-diacetylchitobiosyl beta-N-acetylglucosaminidase, encoded by c4390.
- an alkylated DNA + H2O → a DNA containing an apurinic/apyrimidinic site + an alkylated nucleobase in the cytosol. DNA-3-methyladenine glycosylase II, encoded by (c4367) or (c2595).
- a DNA containing an apurinic/apyrimidinic site + H2O → a 2'-deoxyribonucleoside 5'-monophosphate + H+ in the cytosol. Endonuclease V, encoded by c4955.
- a DNA containing an apurinic/apyrimidinic site → a 3'-terminal unsaturated sugar + a 5'-phospho-[DNA] + H+ in the cytosol. Endonuclease III, encoded by (c0793) or (c2025) or (c0730).
- a [DNA]-3'-hydroxyl + a 5'-phospho-[DNA] + ATP → a deoxyribonucleic acid + AMP + diphosphate in the cytosol. DNA joinase, encoded by c2643.
- a [DNA]-3'-hydroxyl + a 5'-phospho-[DNA] + NAD+ → a deoxyribonucleic acid + AMP + β-nicotinamide D-ribonucleotide + H+ in the cytosol. DNA ligase, encoded by (c4471) or (c2945).
- a 5'-phospho-[DNA] + 2 H+ + a [DNA ligase]-N6-(5'-adenylyl)-L-lysine → an adenosine-5'-diphospho-5'-[DNA] + a [DNA ligase]-L-lysine in the cytosol. DNA ligase, encoded by (c4471) or (c2945) or (c2643).
- an adenosine-5'-diphospho-5'-[DNA] + a [DNA]-3'-hydroxyl → a deoxyribonucleic acid + AMP + H+ in the cytosol. DNA ligase, encoded by (c4471) or (c2945) or (c2643).
- ATP + a [DNA ligase]-L-lysine → a [DNA ligase]-N6-(5'-adenylyl)-L-lysine + diphosphate + H+ in the cytosol. RXN-17917, encoded by c2643.
- NAD+ + a [DNA ligase]-L-lysine → 2 H+ + a [DNA ligase]-N6-(5'-adenylyl)-L-lysine + β-nicotinamide D-ribonucleotide in the cytosol. DNA ligase, encoded by (c4471) or (c2945).
- a ring-opened 7-methylguanine in DNA + H2O → 2,6-diamino-4-hydroxy-5-(N-methyl)formamidopyrimidine + a 5'-phospho-[DNA] + a [DNA]-nucleotide-3'-phosphate + 4-oxo-2-pentenal + 2 H+ in the cytosol. Formamidopyrimidine-DNA glycosylase, encoded by c4459.
- a [dinitrogen reductase]-Nω-α-( ADP-D-ribosyl)-L-arginine + H2O → ADP-D-ribose + a [dinitrogen reductase]-L-arginine in the cytosol. ADP-D-ribosyl-[dinitrogen reductase] ADP-ribosylhydrolase, encoded by c2626.
- ADP-D-ribose + H2O → AMP + D-ribofuranose 5-phosphate + 2 H+ in the cytosol. ADP-ribose pyrophosphatase, encoded by (c3780) or (c2994) or (c4167).
- cis-stilbene oxide + H2O → (1R,2R)-1,2-diphenylethane-1,2-diol in the cytosol. cis-stilbene-oxide hydrolase, encoded by c4832.
- H2O + a peptide with an N-terminal Xaa-L-proline → H+ + a proteinogenic amino acid + a peptide with an N-terminal L-proline in the cytosol. Cytosol aminopeptidase, encoded by (c3490) or (c5360).
- L-ornithine + a 2-oxo carboxylate ⇌ a proteinogenic amino acid + L-glutamate-5-semialdehyde in the cytosol. Probable ornithine aminotransferase, encoded by c3828.
- a peptide with an N-terminal L-methionine + H2O → L-methionine + a peptide in the cytosol. Methionine aminopeptidase, encoded by c0203.
- a peptide with an N-terminal L-alanine + H2O → L-alanine + a peptide in the cytosol. Aminopeptidase N, encoded by (c1075) or (c1479).
- L-glutamate + L-alanine + ATP → γ-L-glutamyl-D-alanine + ADP + phosphate + H+ in the cytosol. Glutamate--cysteine ligase, encoded by (c3245) or (c0667).
- glycine + γ-L-glutamyl-D-alanine + ATP → ADP + phosphate + H+ + norophthalmate in the cytosol. Glutathione synthetase, encoded by c3533.
- a tripeptide + H2O → a proteinogenic amino acid + a dipeptide in the cytosol. Peptidase T, encoded by c1479.
- a peptide with an N-terminal L-arginine + H2O → L-arginine + a peptide in the cytosol. 3.4.21.92-RXN, encoded by c3048.
- a peptide with an N-terminal Xaa-L-proline + H2O → a proteinogenic amino acid + a peptide with an N-terminal L-proline + H+ in the cytosol. Xaa-Pro aminopeptidase, encoded by c3490.
- a dipetide with an N-terminal L-aspartate + H2O → L-aspartate + a proteinogenic amino acid in the cytosol. Peptidase E, encoded by c4980.
- L-aspartate → D-aspartate in the cytosol. L-Aspartate racemase, encoded by c3437.
- a dipeptide with a C-terminal L-proline + H2O → a proteinogenic amino acid + L-proline in the cytosol. Xaa-Pro dipeptidase, encoded by c4794.
- a peptidyl-dipeptidase Dcp substrate + H2O → a peptide + a dipeptide in the cytosol. Peptidyl-dipeptidase dcp, encoded by (c1964) or (c4297).
- N-acetyl-D-glucosaminyl-N-acetylmuramoyl-L-alanyl-D-glutamyl-6-carboxy-L-lysyl-D-alanine + H2O → N-acetyl-D-glucosaminyl-N-acetylmuramoyl-L-alanyl-D-glutamyl-6-carboxy-L-lysine + D-alanine in the cytosol. Muramoyltetrapeptide carboxypeptidase, encoded by c1641.
- D-alanine + ATP + H+ → (D-alanyl)adenylate + diphosphate in the cytosol. RXN-18011, encoded by (c2455) or (c2466).
- a holo [D-alanyl carrier protein] + (D-alanyl)adenylate → a D-alanyl-[D-alanyl carrier protein] + AMP + H+ in the cytosol. RXN-18012, encoded by (c2455) or (c2466).
- Nα,Nε-diacetyl-lysyl-D-alanyl-D-alanine + H2O ⇌ Nα,Nε-diacetyl-lysyl-D-alanine + D-alanine in the cytosol. Penicillin-binding protein 6B precursor, encoded by (c0924) or (c2538) or (c3939) or (c0722) or (c2452).
- L-alanyl-γ-D-glutamyl-L-lysyl-D-alanyl-D-alanine + H2O ⇌ L-alanyl-γ-D-glutamyl-L-lysyl-D-alanine + D-alanine in the cytosol. Penicillin-binding protein 6B precursor, encoded by (c0924) or (c2538) or (c3939) or (c0722) or (c2452).
- N-acetyl-muramoyl-(L-alanyl-γ-D-glutamyl-L-lysyl-D-alanyl-D-alanine) + H2O ⇌ N-acetyl-muramoyl-(L-alanyl-γ-D-glutamyl-L-lysyl-D-alanine) + D-alanine in the cytosol. Penicillin-binding protein 6B precursor, encoded by (c0924) or (c2538) or (c3939) or (c0722) or (c2452).
- UDP-N-acetyl-α-D-muramoyl-L-alanyl-γ-D-glutamyl-meso-2,6-diaminopimeloyl-D-alanyl-D-alanine + H2O → UDP-N-acetylmuramoyl-L-alanyl-γ-D-glutamyl-meso-2,6-diaminopimeloyl-D-alanine + D-alanine in the cytosol. Penicillin-binding protein 6B precursor, encoded by (c0924) or (c0722) or (c2538) or (c3939) or (c2452).
- UDP-N-acetylmuramoyl-L-alanyl-γ-D-glutamyl-meso-2,6-diaminopimeloyl-D-alanine + H2O → D-alanine + UDP-N-acetyl-α-D-muramoyl-L-alanyl-γ-D-glutamyl-meso-2,6-diaminopimelate in the cytosol. RXN0-2061, encoded by c1641.
- a [peptide] with N-terminal β aspartate + H2O → L-aspartate + a peptide in the cytosol. beta-aspartyl dipeptidase, encoded by c5408.
- H2O + type-1 transmembrane proteins → cleaved type-1 transmembrane proteins in the cytosol. rhomboid protease, encoded by c4201.
- an immunoglobulin A + H2O → fragments of immunoglobulin A in the cytosol. IgA protease, encoded by c2775.
- H2O + repressor LexA → cleaved repressor LexA in the cytosol. LexA repressor, encoded by c5014.
- a peptide with a leader sequence + H2O → a peptide + a leader sequence in the cytosol. Signal peptidase I, encoded by c3092.
- a type IV prepilin + H2O → a [protein] C-terminal glycine + an N-terminal L-phenylalanyl-[type IV prepilin] in the cytosol. prepilin peptidase, encoded by c4106.
- a O-sialoglycoprotein + H2O → 2 a peptide + 2 H+ in the cytosol. Probable O-sialoglycoprotein endopeptidase, encoded by (c3815) or (c2211).
- a mitochondrial preprotein including a mitochondrial targeting sequence + H2O → an MPP-processed mitochondrial protein + a peptide in the cytosol. MPP, encoded by c4339.
- H2O + an N-formyl-L-methionylaminoacyl-tRNA → a L-methionylaminoacyl-tRNA + formate + H+ in the cytosol. Peptide deformylase, encoded by c4047.
- a [protein] N-terminal-formyl-L-methionine + H2O → an N-terminal L-methionyl-[protein] + formate in the cytosol. Peptide deformylase, encoded by c4047.
- P1,P4-bis(5'-guanosyl) tetraphosphate + H2O → 2 H+ + GTP + GMP in the cytosol. P1,P4-Bis(5'-nucleosyl)-tetraphosphate nucleotidohydrolase, encoded by c1376.
- GMP + NADPH + 2 H+ → NADP+ + IMP + ammonium in the cytosol. GMP reductase, encoded by c0124.
- H2O + P1,P4-bis(5'-adenosyl) tetraphosphate → 2 H+ + 2 ADP in the cytosol. Bis(5'-nucleosyl)-tetraphosphatase, symmetrical, encoded by (c0061) or (c5045).
- a phospholipid [extracellular] + ATP [cytosol] + H2O [cytosol] → a phospholipid [cytosol] + ADP [cytosol] + phosphate [cytosol] + H+ [cytosol]. ATP phosphohydrolase (phospholipid-flipping), encoded by c5341.
- ATP [cytosol] + H2O [cytosol] + H+ [cytosol] + K+ [extracellular] → ADP [cytosol] + phosphate [cytosol] + H+ [cytosol] + K+ [cytosol]. Potassium ABC transporter, encoded by (c0782) or (c0783).
- an oligopeptide [extracellular] + H2O [cytosol] + ATP [cytosol] → an oligopeptide [cytosol] + phosphate [cytosol] + H+ [cytosol] + ADP [cytosol]. Putative oligopeptide ABC transporter, encoded by c5078.
- H2O + an oligopeptide → 2 a peptide in the cytosol. Protease II, encoded by c2256.
- H2O + an oligopeptide → 2 a peptide in the cytosol. Oligopeptidase A, encoded by c4297.
- ATP [cytosol] + phosphonate [extracellular] + H2O [cytosol] → ADP [cytosol] + phosphonate [cytosol] + phosphate [cytosol] + H+ [cytosol]. phosphonate transport via ABC system, encoded by c5111.
- Cd2+ [cytosol] + ATP [cytosol] + H2O [cytosol] → Cd2+ [extracellular] + ADP [cytosol] + phosphate [cytosol] + H+ [cytosol]. Lead, cadmium, zinc and mercury transporting ATPase, encoded by c4262.
- a polyamine [extracellular] + H2O [cytosol] + ATP [cytosol] → a polyamine [cytosol] + phosphate [cytosol] + ADP [cytosol] + H+ [cytosol]. ATP phosphohydrolase (polyamine-importing), encoded by c1477.
- a Coα-[α-(5,6-dimethylbenzimidazolyl)]-cobamide [extracellular] + H2O [cytosol] + ATP [cytosol] → a Coα-[α-(5,6-dimethylbenzimidazolyl)]-cobamide [cytosol] + phosphate [cytosol] + ADP [cytosol]. Vitamin B12 transport ATP-binding protein btuD, encoded by c2105.
- ATP [cytosol] + a xenobiotic [cytosol] + H2O [cytosol] → ADP [cytosol] + phosphate [cytosol] + a xenobiotic [extracellular]. Puromycin efflux  via ABC system, encoded by (c0566) or (c0565).
- 4-nitrophenyl phosphate + H2O → 4-nitrophenol + phosphate + H+ in the cytosol. 4-Nitrophenyl phosphate phosphohydrolase, encoded by c0750.
- (2S,3S)-2,3-dihydroxy-5-oxohexanedioate → pyruvate + tartronate semialdehyde in the cytosol. 2-dehydro-3-deoxyglucarate aldolase, encoded by (c3881) or (c2787).
- hydroxypyruvate ⇌ tartronate semialdehyde in the cytosol. Hydroxypyruvate isomerase, encoded by (c3300) or (c0623).
- H2O + 1-aminocyclopropane-1-carboxylate → ammonium + 2-oxobutanoate in the cytosol. Putative 1-aminocyclopropane-1-carboxylate deaminase, encoded by c2333.
- 2,3-diaminopropanoate + H2O → 2 ammonium + pyruvate in the cytosol. Putative diaminopropionate ammonia-lyase, encoded by c3449.
- an N-acyl-D-glucosamine 6-phosphate ⇌ an N-acyl-α-D-mannosamine 6-phosphate in the cytosol. N-acyl-D-glucosamine-6-phosphate 2-epimerase, encoded by c3977.
- an N-acyl-D-mannosamine + ATP ⇌ an N-acyl-α-D-mannosamine 6-phosphate + ADP + H+ in the cytosol. ATP:N-acetylmannosamine 6-phosphotransferase, encoded by c3638 and c3976.
- a (2S)-2-methylacyl-CoA ⇌ a (2R)-2-methylacyl-CoA in the cytosol. 2-methylacyl-CoA 2-epimerase, encoded by c2907.
- a protein with incorrect disulfide bonds → a protein with correct disulfide bonds in the cytosol. Putative disulfide isomerase, encoded by (c3786) or (c3787) or (c5218) or (c3473) or (c0692) or (c4804).